Pathway: Peroxisome - Pseudomonas monteilii SB3101
KEGG pathway pmot04146
Organism: Pseudomonas monteilii SB3101 (Prokaryotes > Bacteria > other Gammaproteobacteria > Pseudomonas)
The steps and any description are KEGG's general ones. This genome's genes are matched to them by orthology.
Class: Cellular Processes > Transport and catabolism

Genes:
* X970_18640: long-chain fatty acid--CoA ligase [K01897; EC 6.2.1.3]
* X970_18645: long-chain fatty acid--CoA ligase [K01897; EC 6.2.1.3]
* X970_16005: NADH pyrophosphatase [K03426; EC 3.6.1.22]
* X970_15945: isocitrate dehydrogenase [K00031; EC 1.1.1.42]
* X970_15950: isocitrate dehydrogenase [K00031; EC 1.1.1.42]
* X970_14180: hydroxymethylglutaryl-CoA lyase [K01640; EC 4.1.3.4]
* X970_00810: catalase [K03781; EC 1.11.1.6]
* X970_11485: catalase [K03781; EC 1.11.1.6]
* katE (X970_26240): hydroperoxidase II [K03781; EC 1.11.1.6]
* X970_03090: superoxide dismutase [K04564; EC 1.15.1.1]
* X970_20875: superoxide dismutase [K04564; EC 1.15.1.1]
